698952.3 (emmamglass/bacterialvaginosis_interactions): Metabolism of xenobiotics by cytochrome P450
Organism: Gardnerella vaginalis 0288E
20 reactions and 2 genes.
The model file names no subsystems; reactions are grouped by the subsystem or pathway that their identifiers have in BiGG, VMH, KEGG or MetaCyc, so a group may be only a fragment of its pathway.
Identifiers like gvg:HMPREF0421_20841 are KEGG genes, often of other species, which seem to stand in for this genome's matching genes.

- Chloral hydrate + NADH + H+ <-> Trichloroethanol + H2O + NAD in the cytosol. Trichloroethanol:NAD+ oxidoreductase (EC 1.1.1.1), encoded by gvg:HMPREF0421_20841.
- GSH + 2,3-Epoxyaflatoxin B1 <-> Aflatoxin B1exo-8,9-epoxide-GSH in the cytosol. glutathione-S-transferase (EC 2.5.1.18), encoded by abs:AZOBR_p1130155.
- 2,2-Dichlorooxirane + GSH <-> 2-(S-Glutathionyl)acetyl chloride + Cl- + H+ in the cytosol. 1,1-Dichloroethylene-Epoxide:Glutathione S-(Chloroepoxyethyl)Transferase [2-(S-Glutathionyl)Acetyl-Chloride-Forming] (EC 2.5.1.18), encoded by abs:AZOBR_p1130155.
- TCE + GSH <-> DCVG + H+ + Cl- in the cytosol. Trichloroethene:Glutathione S-(1,2-Dichlorovinyl)Transferase (EC 2.5.1.18), encoded by abs:AZOBR_p1130155.
- GSH + 2-(S-Glutathionyl)acetyl chloride <-> 2-(S-Glutathionyl)acetyl glutathione + H+ + Cl- in the cytosol. 2-(S-Glutathionyl)Acetyl-Chloride:Glutathione 2-(S-Glutathionyl)Acetyltransferase (EC 2.5.1.18), encoded by abs:AZOBR_p1130155.
- Chloroacetyl chloride + GSH <-> S-(2-Chloroacetyl)glutathione + H+ + Cl- in the cytosol. Chloroacetyl-Chloride:Glutathione S-Chloroacetyltransferase (EC 2.5.1.18), encoded by abs:AZOBR_p1130155.
- 1-Nitronaphthalene-5,6-oxide + GSH <-> 1-Nitro-5-hydroxy-6-glutathionyl-5,6-dihydronaphthalene in the cytosol. 1-Nitro-5-Hydroxy-6-Glutathionyl-5,6-Dihydronaphthalene Glutathione-Lyase (Epoxide-Forming) (EC 2.5.1.18), encoded by abs:AZOBR_p1130155.
- 1-Nitronaphthalene-7,8-oxide + GSH <-> 1-Nitro-7-hydroxy-8-glutathionyl-7,8-dihydronaphthalene in the cytosol. 1-Nitro-7-Hydroxy-8-Glutathionyl-7,8-Dihydronaphthalene Glutathione-Lyase (Epoxide-Forming) (EC 2.5.1.18), encoded by abs:AZOBR_p1130155.
- Bromobenzene-2,3-oxide + GSH <-> 2,3-Dihydro-2-S-glutathionyl-3-hydroxy bromobenzene in the cytosol. 2,3-Dihydro-2-S-Glutathionyl-3-Hydroxy Bromobenzene Glutathione-Lyase (Epoxide-Forming) (EC 2.5.1.18), encoded by abs:AZOBR_p1130155.
- Benzo[a]pyrene-cis-7,8-dihydrodiol + GSH <-> 7,8-Dihydro-7-hydroxy-8-S-glutathionyl-benzo[a]pyrene + H2O in the cytosol. 7,8-dihydro-7-hydroxy-8-S-glutathionyl-benzo[a]pyrene hydrolase (EC 2.5.1.18), encoded by abs:AZOBR_p1130155.
- (1S,2R)-Naphthalene epoxide + GSH <-> (1S)-Hydroxy-(2S)-glutathionyl-1,2-dihydronaphthalene in the cytosol. (1S)-Hydroxy-(2S)-Glutathionyl-1,2-Dihydronaphthalene Glutathione-Lyase (Epoxide-Forming) (EC 2.5.1.18), encoded by abs:AZOBR_p1130155.
- 2,2-Dichloroacetaldehyde + GSH <-> S-(2,2-Dichloro-1-hydroxy)ethyl glutathione in the cytosol. S-(2,2-Dichloro-1-Hydroxy)Ethyl-Glutathione 2,2-Dichloroacetaldehyde-Lyase (Glutathione-Forming) (EC 2.5.1.18), encoded by abs:AZOBR_p1130155.
- Benzo[a]pyrene-4,5-oxide + GSH <-> 4,5-Dihydro-4-hydroxy-5-S-glutathionyl-benzo[a]pyrene in the cytosol. 4,5-Dihydro-4-Hydroxy-5-S-Glutathionyl-Benzo[A]Pyrene Glutathione-Lyase (Epoxide-Forming) (EC 2.5.1.18), encoded by abs:AZOBR_p1130155.
- 2-Bromoacetaldehyde + GSH <-> HBr + S-(Formylmethyl)glutathione + H+ in the cytosol. 2-Bromoacetaldehyde:Glutathione S-(Formylmethyl)Transferase (EC 2.5.1.18), encoded by abs:AZOBR_p1130155.
- 1,2-Dibromoethane + GSH <-> Glutathione episulfonium ion + H+ + 2 HBr in the cytosol. 1,2-Dibromoethane:Glutathione Ethylenetransferase (EC 2.5.1.18), encoded by abs:AZOBR_p1130155.
- GSH + (1S,2R)-Naphthalene epoxide <-> (1R)-Glutathionyl-(2R)-hydroxy-1,2-dihydronaphthalene in the cytosol. (1R)-Glutathionyl-(2R)-Hydroxy-1,2-Dihydronaphthalene Glutathione-Lyase (Epoxide-Forming) (EC 2.5.1.18), encoded by abs:AZOBR_p1130155.
- Bromobenzene-3,4-oxide + GSH <-> 3,4-Dihydro-3-hydroxy-4-S-glutathionyl bromobenzene in the cytosol. 3,4-Dihydro-3-Hydroxy-4-S-Glutathionyl Bromobenzene Glutathione-Lyase (Epoxide-Forming) (EC 2.5.1.18), encoded by abs:AZOBR_p1130155.
- GSH + 1-Nitronaphthalene-5,6-oxide <-> 1-Nitro-5-glutathionyl-6-hydroxy-5,6-dihydronaphthalene in the cytosol. 1-Nitro-5-Glutathionyl-6-Hydroxy-5,6-Dihydronaphthalene Glutathione-Lyase (Epoxide-Forming) (EC 2.5.1.18), encoded by abs:AZOBR_p1130155.
- (1R,2S)-Naphthalene epoxide + GSH <-> (1R)-Hydroxy-(2R)-glutathionyl-1,2-dihydronaphthalene in the cytosol. (1R)-Hydroxy-(2R)-Glutathionyl-1,2-Dihydronaphthalene Glutathione-Lyase (Epoxide-Forming) (EC 2.5.1.18), encoded by abs:AZOBR_p1130155.
- GSH + 1-Nitronaphthalene-7,8-oxide <-> 1-Nitro-7-glutathionyl-8-hydroxy-7,8-dihydronaphthalene in the cytosol. 1-Nitro-7-Glutathionyl-8-Hydroxy-7,8-Dihydronaphthalene Glutathione-Lyase (Epoxide-Forming) (EC 2.5.1.18), encoded by abs:AZOBR_p1130155.

Genes: gvg:HMPREF0421_20841, abs:AZOBR_p1130155